One subsystem of AGORA2 Enterococcus faecium UAA1433, a genome-scale metabolic model of Enterococcus faecium UAA1433, version 2.01: 8 reactions and 9 genes.

reaction | equation | compartment | EC | gene rule | PMID
aspartate-semialdehyde dehydrogenase | L-Aspartate 4-semialdehyde + NADP+ + phosphate ⇌ 4-Phospho-L-aspartate + H+ + NADPH | cytosol | 1.2.1.11 | 1158554.3.1008_2.peg | -
aspartate kinase | L-aspartate + ATP ⇌ 4-Phospho-L-aspartate + ADP | cytosol | 2.7.2.4 | 1158554.3.1009.peg | -
glycine cleavage complex | S-Aminomethyldihydrolipoylprotein + 5,6,7,8-Tetrahydrofolate → Dihydrolipolprotein + 5,10-Methylenetetrahydrofolate + Ammonium | cytosol | 2.1.2.10 | unknown gene and UA5_RS09280 | -
glycine-cleavage complex | Dihydrolipolprotein + NAD+ → H+ + Lipoylprotein + NADH | cytosol | 1.8.1.4 | (unknown gene and UA5_RS09280) or (unknown gene and UA5_RS09280 and unknown gene) | -
Glycine Hydroxymethyltransferase, Reversible | L-serine + 5,6,7,8-Tetrahydrofolate ⇌ Glycine + H2O + 5,10-Methylenetetrahydrofolate | cytosol | 2.1.2.1 | 1158554.3.700.peg | -
glycine C-acetyltransferase | Acetyl-CoA + Glycine ⇌ L-2-amino-3-oxobutanoic acid + CoA | cytosol | 2.3.1.29 | 1158554.3.1967_4.peg | -
3-Phospho-D-glycerateNAD+ 2-oxidoreductase | 3-Phospho-D-glycerate + NAD+ ⇌ 3-phosphonatooxypyruvate(3-) + H+ + NADH | cytosol | 1.1.1.95 | 1158554.3.1433.peg or 1158554.3.658.peg or 1158554.3.659.peg | -
L-threonine dehydrogenase | NAD+ + L-threonine → L-2-amino-3-oxobutanoic acid + H+ + NADH | cytosol | 1.1.1.103 | 1158554.3.1966.peg | -

Genes: 1158554.3.1008_2.peg, 1158554.3.1009.peg, UA5_RS09280, 1158554.3.700.peg, 1158554.3.1967_4.peg, 1158554.3.1433.peg, 1158554.3.658.peg, 1158554.3.659.peg, 1158554.3.1966.peg

Subsystem: Glycine, serine, alanine, and threonine metabolism